One subsystem of GCF_022693565.1 (pascalaldo/bigg_models_data), a genome-scale metabolic model of an organism or community that the file does not name: 7 reactions and 3 genes.
The model file names no subsystems; reactions are grouped by the subsystem or pathway that their identifiers have in BiGG, VMH, KEGG or MetaCyc, so a group may be only a fragment of its pathway.

- ATP + Deoxycytidine => ADP + DCMP + H+ in the cytosol. Deoxycytidine kinase (EC 2.7.1.145, 2.7.1.213, 2.7.1.74), encoded by CLOINNGCF_022693565_01870.
- GTP + NAD+ => GDP + H+ + NADP+ in the cytosol. NAD kinase  GTP (EC 2.7.1.23), encoded by CLOINNGCF_022693565_16745.
- DATP + NAD+ => DADP + H+ + NADP+ in the cytosol. NAD kinase  dATP (EC 2.7.1.23), encoded by CLOINNGCF_022693565_16745.
- DGTP + NAD+ => DGDP + H+ + NADP+ in the cytosol. NAD kinase  dGTP (EC 2.7.1.23), encoded by CLOINNGCF_022693565_16745.
- DCTP + NAD+ => DCDP + H+ + NADP+ in the cytosol. NAD kinase  dCTP (EC 2.7.1.23), encoded by CLOINNGCF_022693565_16745.
- DTTP + NAD+ => DTDP + H+ + NADP+ in the cytosol. NAD kinase  dTTP (EC 2.7.1.23), encoded by CLOINNGCF_022693565_16745.
- ATP + 2-(Formamido)-N1-(5-phospho-D-ribosyl)acetamidine => ADP + 5-amino-1-(5-phospho-D-ribosyl)imidazole + H+ + Phosphate in the cytosol. Phosphoribosylaminoimidazole synthetase (EC 6.3.3.1), encoded by CLOINNGCF_022693565_16975.

Genes: CLOINNGCF_022693565_01870, CLOINNGCF_022693565_16745, CLOINNGCF_022693565_16975

Subsystem: Nucleotides and nucleic acids